Glyoxylate and dicarboxylate metabolism in Bacillus subtilis subsp. subtilis str. 168
Subsystem of iBsu1147R (tibbdc/ECMpy), a genome-scale metabolic model of Bacillus subtilis subsp. subtilis str. 168. It holds 7 reactions and 10 genes.
The model file names no subsystems; reactions are grouped by the subsystem or pathway that their identifiers have in BiGG, VMH, KEGG or MetaCyc, so a group may be only a fragment of its pathway.

1. 2-dehydro-3-deoxyphosphogluconate aldolase (EC 4.1.2.14)|4-Hydroxy-2-oxoglutarate aldolase (EC 4.1.3.16)
   4-Hydroxy-2-oxoglutarate ⇌ Glyoxylate + Pyruvate  (cytosol)
   Genes: kdgA

2. Glyoxylate reductase (EC 1.1.1.26)|Glyoxylate reductase (EC 1.1.1.79)|Hydroxypyruvate reductase (EC 1.1.1.81)
   Glycolate + NADP+ ⇌ Glyoxylate + H+ + NADPH  (cytosol)
   Genes: yvcT

3. Aldehyde dehydrogenase (EC 1.2.1.3)
   Glyoxylate + H2O + NAD+ ⇌ 2 H+ + NADH + Oxalate  (cytosol)
   Genes: dhaS or aldY or aldX or vdhT or ywdH

4. Aldehyde dehydrogenase (EC 1.2.1.3)
   Glycolaldehyde + H2O + NAD+ ⇌ Glycolate + 2 H+ + NADH  (cytosol)
   Genes: aldY or aldX or dhaS or vdhT or ywdH

5. Glycolate dehydrogenase (EC 1.1.99.14), subunit GlcD;Similar to glycolate dehydrogenase iron-sulfur subunit GlcF(BSU28690)
   Glycolate + Oxygen → Glyoxylate + H2O2  (cytosol)
   Genes: glcD and glcF

6. D-malic enzyme (EC 1.1.1.83)|Tartrate decarboxylase (EC 4.1.1.73)|Tartrate dehydrogenase (EC 1.1.1.93)
   NAD+ + meso-Tartaric acid ⇌ H+ + NADH + 2-Hydroxy-3-oxosuccinate  (cytosol)
   Genes: ycsA

7. D-malic enzyme (EC 1.1.1.83)|Tartrate decarboxylase (EC 4.1.1.73)|Tartrate dehydrogenase (EC 1.1.1.93)
   NAD+ + (R,R)-Tartaric acid ⇌ H+ + NADH + 2-Hydroxy-3-oxosuccinate  (cytosol)
   Genes: ycsA

Genes: yvcT, kdgA, glcD, glcF, aldY, aldX, dhaS, vdhT, ywdH, ycsA